Roseibacterium-elongatum (paromita98/RECONSTRUCTION-OF-GENOME-SCALE-METABOLIC-MODEL): glycogen degradation I
Organism: Roseicyclus elongatus
24 reactions and 6 genes.

1. sucrose glucohydrolase, EC 3.2.1.20
   H2O + Sucrose -> D-Glucose + D-Fructose  (cytosol)
   Genes: NZ_CP004372_1_2685400_2683952 or NZ_CP004372_1_2879060_2880931 or NZ_CP004372_1_2940575_2938971

2. ATP:D-glucose 6-phosphotransferase, EC 2.7.1.1, 2.7.1.2
   D-Glucose + ATP -> H+ + ADP + D-glucose-6-phosphate  (cytosol)

3. alpha-D-Glucose 1-phosphate 1,6-phosphomutase, EC 5.4.2.2, 2.7.5.1
   Glucose-1-phosphate <-> D-glucose-6-phosphate  (cytosol)
   Genes: NZ_CP004372_1_2192197_2190839

4. Amylomaltase (maltotriose), EC 2.4.1.25, 2.4.1.3
   Maltose + Amylotriose <-> D-Glucose + Maltotetraose  (cytosol)

5. Amylomaltase (maltotetraose), EC 2.4.1.25, 2.4.1.3
   Maltose + Maltotetraose <-> D-Glucose + Maltopentaose  (cytosol)

6. Amylomaltase (maltopentaose), EC 2.4.1.25, 2.4.1.3
   Maltose + Maltopentaose <-> D-Glucose + Maltohexaose  (cytosol)

7. Amylomaltase (maltohexaose), EC 2.4.1.25, 2.4.1.3
   Maltose + Maltohexaose <-> D-Glucose + Maltoheptaose  (cytosol)

8. D-Ribose 1,5-phosphomutase, EC 5.4.2.2, 2.7.5.1
   Ribose 1-phosphate <-> ribose-5-phosphate  (cytosol)
   Genes: NZ_CP004372_1_2192197_2190839 or NZ_CP004372_1_3513180_3512005

9. alpha-D-Hexose 1-phosphate 1,6-phosphomutase, EC 5.4.2.2, 2.7.5.1
   alpha-D-Hexose 1-phosphate <-> alpha-D-Hexose 6-phosphate  (cytosol)
   Genes: NZ_CP004372_1_2192197_2190839

10. Maltodextrin glucosidase (maltotriose), EC 3.2.1.20
   H2O + Amylotriose -> D-Glucose + Maltose  (cytosol)
   Genes: NZ_CP004372_1_2685400_2683952 or NZ_CP004372_1_2940575_2938971

11. maltose glucohydrolase, EC 3.2.1.20
   H2O + Maltose -> 2 D-Glucose  (cytosol)
   Genes: NZ_CP004372_1_2685400_2683952 or NZ_CP004372_1_2940575_2938971

12. 1,4-alpha-D-Glucan:orthophosphate alpha-D-glucosyltransferase, EC 2.4.1.1
   Phosphate + Starch -> Glucose-1-phosphate + Amylose  (cytosol)
   Genes: NZ_CP004372_1_2122445_2124262

13. glycogen phosphorylase, EC 2.4.1.1
   Phosphate + branching glycogen <-> Glucose-1-phosphate + glycogen(n-1)branch  (cytosol)
   Genes: NZ_CP004372_1_2122445_2124262

14. alpha-D-glucose 1,6-phosphomutase, EC 5.4.2.2, 2.7.5.1
   Glucose-1-phosphate <-> beta-D-Glucose 6-phosphate  (cytosol)
   Genes: NZ_CP004372_1_2192197_2190839

15. Maltodextrin glucosidase (dextrin), EC 3.2.1.20
   5 H2O + Dextrin -> 6 D-Glucose  (cytosol)
   Genes: NZ_CP004372_1_2685400_2683952 or NZ_CP004372_1_2940575_2938971

16. maltose glucohydrolase, EC 3.2.1.20
   H2O + alpha-Maltose -> 2 ALPHA-D-GLUCOSE  (cytosol)
   Genes: NZ_CP004372_1_2685400_2683952 or NZ_CP004372_1_2940575_2938971

17. ATP:alpha-D-glucose 6-phosphotransferase, EC 2.7.1.1, 2.7.1.2
   ATP + ALPHA-D-GLUCOSE -> H+ + ADP + 6-O-phosphonato-alpha-D-glucopyranose  (cytosol)

18. maltose glucohydrolase, EC 3.2.1.20
   H2O + beta-Maltose -> 2 ALPHA-D-GLUCOSE  (cytosol)
   Genes: NZ_CP004372_1_2685400_2683952 or NZ_CP004372_1_2940575_2938971

19. sucrose glucohydrolase, EC 3.2.1.20
   H2O + Sucrose -> beta-D-Glucose + D-Fructose  (cytosol)
   Genes: NZ_CP004372_1_2685400_2683952 or NZ_CP004372_1_2940575_2938971

20. ATP:beta-D-glucose 6-phosphotransferase, EC 2.7.1.1, 2.7.1.2
   beta-D-Glucose + ATP -> H+ + ADP + beta-D-Glucose 6-phosphate  (cytosol)

21. sucrose glucohydrolase, EC 3.2.1.20
   H2O + Sucrose -> D-Fructose + ALPHA-D-GLUCOSE  (cytosol)
   Genes: NZ_CP004372_1_2685400_2683952 or NZ_CP004372_1_2940575_2938971

22. D-Ribose 1,5-phosphomutase, EC 5.4.2.2, 2.7.5.1
   Ribose 1-phosphate <-> alpha-D-Ribose 5-phosphate  (cytosol)
   Genes: NZ_CP004372_1_2192197_2190839 or NZ_CP004372_1_3513180_3512005

23. R06185, EC 2.4.1.1
   Phosphate + Dextrin -> Glucose-1-phosphate + Amylose  (cytosol)
   Genes: NZ_CP004372_1_2122445_2124262

24. maltodextrin glucosidase, EC 3.2.1.20
   3 H2O + Maltodextrin -> 4 D-Glucose  (cytosol)
   Genes: NZ_CP004372_1_2685400_2683952 or NZ_CP004372_1_2940575_2938971